One subsystem of Rpom_02 (C-CoMP-STC/rpom-fba), a genome-scale metabolic model of an organism or community that the file does not name: 3 reactions.
The model file names no subsystems; reactions are grouped by the subsystem or pathway that their identifiers have in BiGG, VMH, KEGG or MetaCyc, so a group may be only a fragment of its pathway.

1. UDP-N-acetylmuramoyl-L-alanyl-D-glutamyl-L-lysine:alanyl-D-alanine, EC 6.3.2.10
   ATP + UDP-N-acetyl-alpha-D-muramoyl-L-alanyl-gamma-D-glutamyl-L-lysine + D-alanyl-D-alanine -> ADP + UDP-N-acetyl-alpha-D-muramoyl-L-alanyl-gamma-D-glutamyl-L-lysyl-D-alanyl-D-alanine + H+ + phosphate  (cytosol)

2. MraY transferase, EC 2.7.8.13
   UDP-N-acetyl-alpha-D-muramoyl-L-alanyl-gamma-D-glutamyl-L-lysyl-D-alanyl-D-alanine + di-trans,octa-cis-undecaprenyl phosphate <-> undecaprenyl-diphospho-N-acetylmuramoyl-L-alanyl-gamma-D-glutamyl-L-lysyl- D-alanyl-D-alanine + UMP  (cytosol)

3. MurG transferase, EC 2.4.1.227
   undecaprenyl-diphospho-N-acetylmuramoyl-L-alanyl-gamma-D-glutamyl-L-lysyl- D-alanyl-D-alanine + UDP-N-acetyl-alpha-D-glucosamine <-> ditrans,octacis-undecaprenyldiphospho-N-acetyl-(N-acetyl-beta-D-glucosaminyl)muramoyl-L-alanyl-gamma-D-glutamyl-L-lysyl-D-alanyl-D-alanine + H+ + UDP  (cytosol)

Subsystem: peptidoglycan biosynthesis II (staphylococci)